# Lipoic acid metabolism - Brucella abortus BER
KEGG pathway babs00785
Organism: Brucella abortus BER (Prokaryotes > Bacteria > Alphaproteobacteria > Brucella)
Projected from a reference pathway through KEGG orthologs, so not all of it need apply to this organism.
Class: Metabolism > Metabolism of cofactors and vitamins

Pyruvate oxidation, pyruvate => acetyl-CoA (module M00307, complete in this genome):
1) Pyruvate + Thiamin diphosphate => 2-(alpha-Hydroxyethyl)thiamine diphosphate. Pyruvate + Thiamin diphosphate <=> 2-(alpha-Hydroxyethyl)thiamine diphosphate + CO2 (R00014, EC 1.2.4.1). Catalysed by pyruvate dehydrogenase E1 component subunit alpha: pdhA (DK51_339); pyruvate dehydrogenase E1 component subunit beta: DK51_340.
2) 2-(alpha-Hydroxyethyl)thiamine diphosphate + Enzyme N6-(lipoyl)lysine <=> [Dihydrolipoyllysine-residue acetyltransferase] S-acetyldihydrolipoyllysine + Thiamin diphosphate (R03270, EC 1.2.4.1). Catalysed by pyruvate dehydrogenase E1 component subunit alpha: pdhA; pyruvate dehydrogenase E1 component subunit beta: DK51_340.
3) [Dihydrolipoyllysine-residue acetyltransferase] S-acetyldihydrolipoyllysine => Acetyl-CoA + Enzyme N6-(dihydrolipoyl)lysine. Acetyl-CoA + Enzyme N6-(dihydrolipoyl)lysine <=> CoA + [Dihydrolipoyllysine-residue acetyltransferase] S-acetyldihydrolipoyllysine (R02569, EC 2.3.1.12). Catalysed by pyruvate dehydrogenase E2 component (dihydrolipoyllysine-residue acetyltransferase): DK51_2580, DK51_341.
* Alternative to steps 1-3: Pyruvate => Acetyl-CoA. Pyruvate + CoA + NAD+ <=> Acetyl-CoA + CO2 + NADH + H+ (R00209, EC 1.2.1.104). Catalysed by pyruvate dehydrogenase E1 component subunit alpha: pdhA; pyruvate dehydrogenase E1 component subunit beta: DK51_340; dihydrolipoyl dehydrogenase: lpdA (DK51_1697), lpdA (DK51_2164), lpdA (DK51_342); pyruvate dehydrogenase E2 component (dihydrolipoyllysine-residue acetyltransferase): DK51_2580, DK51_341.
4) Enzyme N6-(dihydrolipoyl)lysine <=> Enzyme N6-(lipoyl)lysine. Enzyme N6-(dihydrolipoyl)lysine + NAD+ <=> Enzyme N6-(lipoyl)lysine + NADH + H+ (R07618, EC 1.8.1.4). Catalysed by dihydrolipoyl dehydrogenase: lpdA.

Lipoic acid biosynthesis, plants and bacteria, octanoyl-ACP => dihydrolipoyl-E2/H (module M00881, complete in this genome):
1) Octanoyl-[acp] => [Lipoyl-carrier protein E2]-N6-octanoyl-L-lysine. Octanoyl-[acp] + Lipoyl-carrier protein E2 <=> [Lipoyl-carrier protein E2]-N6-octanoyl-L-lysine + Acyl-carrier protein (R12427, EC 2.3.1.181). Catalysed by lipoyl(octanoyl) transferase: lipB (DK51_2105).
2) [Lipoyl-carrier protein E2]-N6-octanoyl-L-lysine => Enzyme N6-(dihydrolipoyl)lysine. [Lipoyl-carrier protein E2]-N6-octanoyl-L-lysine + [Fe-S] cluster scaffold protein carrying a [4Fe-4S]2+ cluster + 2 S-Adenosyl-L-methionine + 2 Reduced [2Fe-2S] ferredoxin + 8 H+ <=> Enzyme N6-(dihydrolipoyl)lysine + [Fe-S] cluster scaffold protein + 2 Hydrogen sulfide + 4 Fe2+ + 2 L-Methionine + 2 5'-Deoxyadenosine + 2 Oxidized [2Fe-2S] ferredoxin (R12423, EC 2.8.1.8). Catalysed by lipoyl synthase: lipA (DK51_343).
3) From the substrate of step 1: Octanoyl-[acp] => [Glycine cleavage system H]-N6-octanoyl-L-lysine. Octanoyl-[acp] + Glycine cleavage system H <=> [Glycine cleavage system H]-N6-octanoyl-L-lysine + Acyl-carrier protein (R12428, EC 2.3.1.181). Catalysed by lipoyl(octanoyl) transferase: lipB.
4) [Glycine cleavage system H]-N6-octanoyl-L-lysine => Dihydrolipoylprotein. [Glycine cleavage system H]-N6-octanoyl-L-lysine + [Fe-S] cluster scaffold protein carrying a [4Fe-4S]2+ cluster + 2 S-Adenosyl-L-methionine + 2 Reduced [2Fe-2S] ferredoxin + 8 H+ <=> Dihydrolipoylprotein + [Fe-S] cluster scaffold protein + 2 Hydrogen sulfide + 4 Fe2+ + 2 L-Methionine + 2 5'-Deoxyadenosine + 2 Oxidized [2Fe-2S] ferredoxin (R12424, EC 2.8.1.8). Catalysed by lipoyl synthase: lipA.

Glycine cleavage system (module M00621, complete in this genome):
1) Glycine + Lipoylprotein <=> [Protein]-S8-aminomethyldihydrolipoyllysine + CO2 (R03425, EC 1.4.4.2). Catalysed by glycine cleavage system P protein (glycine dehydrogenase): gcvP (DK51_3082).
2) [Protein]-S8-aminomethyldihydrolipoyllysine + Tetrahydrofolate <=> Dihydrolipoylprotein + 5,10-Methylenetetrahydrofolate + Ammonia (R04125, EC 2.1.2.10). Catalysed by glycine cleavage system T protein (aminomethyltransferase): gcvT (DK51_3080).
3) Dihydrolipoylprotein <=> Lipoylprotein. Dihydrolipoylprotein + NAD+ <=> Lipoylprotein + NADH + H+ (R03815, EC 1.8.1.4). Catalysed by dihydrolipoyl dehydrogenase: lpdA.
4) From the substrate of step 2: Glycine + Tetrahydrofolate => Ammonia + 5,10-Methylenetetrahydrofolate. Glycine + Tetrahydrofolate + NAD+ <=> 5,10-Methylenetetrahydrofolate + Ammonia + CO2 + NADH + H+ (R01221, EC 1.4.1.27). Catalysed by glycine cleavage system P protein (glycine dehydrogenase): gcvP; dihydrolipoyl dehydrogenase: lpdA; glycine cleavage system T protein (aminomethyltransferase): gcvT; glycine cleavage system H protein: gcvH (DK51_3081).

Further reactions:
* Links Enzyme N6-(dihydrolipoyl)lysine + 2-Methylpropanoyl-CoA and [Dihydrolipoyllysine-residue (2-methylpropanoyl)transferase] S-(2-methylpropanoyl)dihydrolipoyllysine. 2-Methylpropanoyl-CoA + Enzyme N6-(dihydrolipoyl)lysine <=> CoA + [Dihydrolipoyllysine-residue (2-methylpropanoyl)transferase] S-(2-methylpropanoyl)dihydrolipoyllysine (R02662, EC 2.3.1.168). Catalysed by 2-oxoisovalerate dehydrogenase E2 component (dihydrolipoyl transacylase): bkdB (DK51_2166).
* Links Enzyme N6-(dihydrolipoyl)lysine + (S)-2-Methylbutanoyl-CoA and [Dihydrolipoyllysine-residue (2-methylpropanoyl)transferase] S-(2-methylbutanoyl)dihydrolipoyllysine. (S)-2-Methylbutanoyl-CoA + Enzyme N6-(dihydrolipoyl)lysine <=> CoA + [Dihydrolipoyllysine-residue (2-methylpropanoyl)transferase] S-(2-methylbutanoyl)dihydrolipoyllysine (R03174, EC 2.3.1.168). Catalysed by 2-oxoisovalerate dehydrogenase E2 component (dihydrolipoyl transacylase): bkdB.
* Links Enzyme N6-(dihydrolipoyl)lysine + 3-Methylbutanoyl-CoA and [Dihydrolipoyllysine-residue (2-methylpropanoyl)transferase] S-(3-methylbutanoyl)dihydrolipoyllysine. 3-Methylbutanoyl-CoA + Enzyme N6-(dihydrolipoyl)lysine <=> CoA + [Dihydrolipoyllysine-residue (2-methylpropanoyl)transferase] S-(3-methylbutanoyl)dihydrolipoyllysine (R04097, EC 2.3.1.168). Catalysed by 2-oxoisovalerate dehydrogenase E2 component (dihydrolipoyl transacylase): bkdB.
* 2-Oxoglutarate + Thiamin diphosphate => 3-Carboxy-1-hydroxypropyl-ThPP. 2-Oxoglutarate + Thiamin diphosphate <=> 3-Carboxy-1-hydroxypropyl-ThPP + CO2 (R00621, EC 1.2.4.2). Catalysed by 2-oxoglutarate dehydrogenase E1 component: sucA (DK51_1692).
* 3-Carboxy-1-hydroxypropyl-ThPP + Enzyme N6-(lipoyl)lysine <=> [Dihydrolipoyllysine-residue succinyltransferase] S-succinyldihydrolipoyllysine + Thiamin diphosphate (R03316, EC 1.2.4.2). Catalysed by 2-oxoglutarate dehydrogenase E1 component: sucA.
* Links Thiamin diphosphate + 3-Methyl-2-oxobutanoic acid and 2-Methyl-1-hydroxypropyl-ThPP. 3-Methyl-2-oxobutanoic acid + Thiamin diphosphate <=> 2-Methyl-1-hydroxypropyl-ThPP + CO2 (R07599, EC 1.2.4.4). Catalysed by 2-oxoisovalerate dehydrogenase E1 component subunit alpha: bkdA1 (DK51_2168); 2-oxoisovalerate dehydrogenase E1 component subunit beta: bkdA2 (DK51_2167); 2-oxoisovalerate dehydrogenase E1 component: DK51_2581, DK51_2721.
* Links 2-Methyl-1-hydroxypropyl-ThPP + Enzyme N6-(lipoyl)lysine and Thiamin diphosphate + [Dihydrolipoyllysine-residue (2-methylpropanoyl)transferase] S-(2-methylpropanoyl)dihydrolipoyllysine. 2-Methyl-1-hydroxypropyl-ThPP + Enzyme N6-(lipoyl)lysine <=> [Dihydrolipoyllysine-residue (2-methylpropanoyl)transferase] S-(2-methylpropanoyl)dihydrolipoyllysine + Thiamin diphosphate (R07600, EC 1.2.4.4). Catalysed by 2-oxoisovalerate dehydrogenase E1 component subunit alpha: bkdA1; 2-oxoisovalerate dehydrogenase E1 component subunit beta: bkdA2; 2-oxoisovalerate dehydrogenase E1 component: DK51_2581, DK51_2721.
* Links Thiamin diphosphate + 4-Methyl-2-oxopentanoate and 3-Methyl-1-hydroxybutyl-ThPP. 4-Methyl-2-oxopentanoate + Thiamin diphosphate <=> 3-Methyl-1-hydroxybutyl-ThPP + CO2 (R07601, EC 1.2.4.4). Catalysed by 2-oxoisovalerate dehydrogenase E1 component subunit alpha: bkdA1; 2-oxoisovalerate dehydrogenase E1 component subunit beta: bkdA2; 2-oxoisovalerate dehydrogenase E1 component: DK51_2581, DK51_2721.
* Links 3-Methyl-1-hydroxybutyl-ThPP + Enzyme N6-(lipoyl)lysine and Thiamin diphosphate + [Dihydrolipoyllysine-residue (2-methylpropanoyl)transferase] S-(3-methylbutanoyl)dihydrolipoyllysine. 3-Methyl-1-hydroxybutyl-ThPP + Enzyme N6-(lipoyl)lysine <=> [Dihydrolipoyllysine-residue (2-methylpropanoyl)transferase] S-(3-methylbutanoyl)dihydrolipoyllysine + Thiamin diphosphate (R07602, EC 1.2.4.4). Catalysed by 2-oxoisovalerate dehydrogenase E1 component subunit alpha: bkdA1; 2-oxoisovalerate dehydrogenase E1 component subunit beta: bkdA2; 2-oxoisovalerate dehydrogenase E1 component: DK51_2581, DK51_2721.
* Links Thiamin diphosphate + (S)-3-Methyl-2-oxopentanoic acid and 2-Methyl-1-hydroxybutyl-ThPP. (S)-3-Methyl-2-oxopentanoic acid + Thiamin diphosphate <=> 2-Methyl-1-hydroxybutyl-ThPP + CO2 (R07603, EC 1.2.4.4). Catalysed by 2-oxoisovalerate dehydrogenase E1 component subunit alpha: bkdA1; 2-oxoisovalerate dehydrogenase E1 component subunit beta: bkdA2; 2-oxoisovalerate dehydrogenase E1 component: DK51_2581, DK51_2721.
* Links 2-Methyl-1-hydroxybutyl-ThPP + Enzyme N6-(lipoyl)lysine and Thiamin diphosphate + [Dihydrolipoyllysine-residue (2-methylpropanoyl)transferase] S-(2-methylbutanoyl)dihydrolipoyllysine. 2-Methyl-1-hydroxybutyl-ThPP + Enzyme N6-(lipoyl)lysine <=> [Dihydrolipoyllysine-residue (2-methylpropanoyl)transferase] S-(2-methylbutanoyl)dihydrolipoyllysine + Thiamin diphosphate (R07604, EC 1.2.4.4). Catalysed by 2-oxoisovalerate dehydrogenase E1 component subunit alpha: bkdA1; 2-oxoisovalerate dehydrogenase E1 component subunit beta: bkdA2; 2-oxoisovalerate dehydrogenase E1 component: DK51_2581, DK51_2721.
* [Dihydrolipoyllysine-residue succinyltransferase] S-glutaryldihydrolipoyllysine => Enzyme N6-(dihydrolipoyl)lysine + Glutaryl-CoA. Glutaryl-CoA + Enzyme N6-(dihydrolipoyl)lysine <=> CoA + [Dihydrolipoyllysine-residue succinyltransferase] S-glutaryldihydrolipoyllysine (R02571, EC 2.3.1.61). Catalysed by 2-oxoglutarate dehydrogenase E2 component (dihydrolipoamide succinyltransferase): sucB (DK51_1693).
* [Dihydrolipoyllysine-residue succinyltransferase] S-succinyldihydrolipoyllysine => Succinyl-CoA + Enzyme N6-(dihydrolipoyl)lysine. Succinyl-CoA + Enzyme N6-(dihydrolipoyl)lysine <=> CoA + [Dihydrolipoyllysine-residue succinyltransferase] S-succinyldihydrolipoyllysine (R02570, EC 2.3.1.61). Catalysed by 2-oxoglutarate dehydrogenase E2 component (dihydrolipoamide succinyltransferase): sucB.

Modules complete in this genome:
* Glycine cleavage system (M00621)
* Pyruvate oxidation, pyruvate => acetyl-CoA (M00307)
* Lipoic acid biosynthesis, plants and bacteria, octanoyl-ACP => dihydrolipoyl-E2/H (M00881)
